One subsystem of 2702.457 (emmamglass/bacterialvaginosis_interactions), a genome-scale metabolic model of Gardnerella vaginalis: 5 reactions and 1 gene.
The model file names no subsystems; reactions are grouped by the subsystem or pathway that their identifiers have in BiGG, VMH, KEGG or MetaCyc, so a group may be only a fragment of its pathway.
The model names genes by KEGG entries, such as vir:X953_15095. These are probably homologs, not this organism's own genes.

1. Sulfatide sulfohydrolase, EC 3.1.6.1, 3.1.6.8
   Sulfatide + H2O <=> Cerebroside + Sulfate + H+  (cytosol)
   Genes: vir:X953_15095

2. ATP:sphinganine 1-phosphotransferase, EC 2.7.1.91
   Sphinganine + ATP <=> Sphinganine 1-phosphate + ADP + H+  (cytosol)

3. Sphinganine-1-phosphate pamlmitaldehyde-lyase, EC 4.1.2.27
   Sphinganine 1-phosphate <=> Phosphoethanolamine + Hexadecanal  (cytosol)

4. D-3-Oxosphinganine Reductase, EC 1.1.1.102
   NADP + Sphinganine <=> 3-Dehydrosphinganine + NADPH + H+  (cytosol)

5. Palmitoyl-CoA:L-serine C-palmitoyltransferase (decarboxylating), EC 2.3.1.50
   L-Serine + H+ + Palmitoyl-CoA <=> 3-Dehydrosphinganine + CoA + CO2  (cytosol)

Subsystem: Sphingolipid metabolism